One subsystem of Carnobacterium_maltaromaticum_A42_bc86_testmultiplegenomes (TheMEMOLab/SalmonMicrobialGenomeAtlas_SMGA), a genome-scale metabolic model of Carnobacterium maltaromaticum: 8 reactions and 16 genes.

- 5-Deoxy glucuronic acid <=> 2-deoxy-5-keto-D-gluconic acid in the cytosol. 5-deoxy-glucuronate isomerase (EC 5.3.1.-), encoded by Carnobacterium_maltaromaticum_A42_bc86__testmultiplegenomes.RAST.CDS.2877.
- ATP + 2-deoxy-5-keto-D-gluconic acid => ADP + 6-phosphonato-5-dehydro-2-deoxy-D-gluconate(3-) + H+ in the cytosol. 2-Deoxy-5-Keto-D-gluconate kinase (EC 2.7.1.92), encoded by Carnobacterium_maltaromaticum_A42_bc86__testmultiplegenomes.RAST.CDS.2876 or Carnobacterium_maltaromaticum_A42_bc86__testmultiplegenomes.RAST.CDS.2874 or Carnobacterium_maltaromaticum_A42_bc86__testmultiplegenomes.RAST.CDS.2875.
- 6-phosphonato-5-dehydro-2-deoxy-D-gluconate(3-) => Dihydroxyacetone phosphate + 3-oxopropanoate in the cytosol. 2-Deoxy-5-keto-D-gluconate 6-phosphate aldolase (EC 4.1.2.29), encoded by Carnobacterium_maltaromaticum_A42_bc86__testmultiplegenomes.RAST.CDS.2865.
- H2O + 1D-myo-inositol 1-phosphate(2-) => myo-inositol + phosphate in the cytosol. Myo-Inositol 1-Phosphatase (EC 3.1.3.25), encoded by Carnobacterium_maltaromaticum_A42_bc86__testmultiplegenomes.RAST.CDS.1756.
- myo-inositol + NAD+ => 2-Inosose + H+ + NADH in the cytosol. inositol 2 dehydrogenase (EC 1.1.1.18), encoded by (Carnobacterium_maltaromaticum_A42_bc86__testmultiplegenomes.RAST.CDS.2869 or Carnobacterium_maltaromaticum_A42_bc86__testmultiplegenomes.RAST.CDS.2870 or Carnobacterium_maltaromaticum_A42_bc86__testmultiplegenomes.RAST.CDS.936 or Carnobacterium_maltaromaticum_A42_bc86__testmultiplegenomes.RAST.CDS.937) or (Carnobacterium_maltaromaticum_A42_bc86__testmultiplegenomes.RAST.CDS.2867 or Carnobacterium_maltaromaticum_A42_bc86__testmultiplegenomes.RAST.CDS.2866 or Carnobacterium_maltaromaticum_A42_bc86__testmultiplegenomes.RAST.CDS.930) or (Carnobacterium_maltaromaticum_A42_bc86__testmultiplegenomes.RAST.CDS.2870 or Carnobacterium_maltaromaticum_A42_bc86__testmultiplegenomes.RAST.CDS.936 or Carnobacterium_maltaromaticum_A42_bc86__testmultiplegenomes.RAST.CDS.937 or Carnobacterium_maltaromaticum_A42_bc86__testmultiplegenomes.RAST.CDS.2869).
- 2-Inosose => D-2,3-Diketo 4-deoxy-epi-inositol + H2O in the cytosol. 2-Inosose dehydratase (EC 4.2.1.44), encoded by Carnobacterium_maltaromaticum_A42_bc86__testmultiplegenomes.RAST.CDS.932 or Carnobacterium_maltaromaticum_A42_bc86__testmultiplegenomes.RAST.CDS.933 or Carnobacterium_maltaromaticum_A42_bc86__testmultiplegenomes.RAST.CDS.2868.
- H2O + 1D-myo-inositol 3-phosphate(2-) => myo-inositol + phosphate in the cytosol. Myo-Inositol 3-Phosphatase (EC 3.1.3.25), encoded by Carnobacterium_maltaromaticum_A42_bc86__testmultiplegenomes.RAST.CDS.1756.
- H2O + 1D-myo-inositol 4-phosphate(2-) => myo-inositol + phosphate in the cytosol. Myo-Inositol 4-Phosphatase (EC 3.1.3.25), encoded by Carnobacterium_maltaromaticum_A42_bc86__testmultiplegenomes.RAST.CDS.1756.

Subsystem: Inositol phosphate metabolism